# Valine, leucine and isoleucine biosynthesis - Bacillus sp. SB49
KEGG pathway basb00290
Organism: Bacillus sp. SB49 (Prokaryotes > Bacteria > Bacilli > Bacillus)
Genes are placed on KEGG's reference pathway by orthology. The organism may not use every step.
Class: Metabolism > Amino acid metabolism

## Valine/isoleucine biosynthesis, pyruvate => valine / 2-oxobutanoate => isoleucine (module M00019, complete in this genome)
1) Pyruvate => (S)-2-Acetolactate. (S)-2-Acetolactate + CO2 <=> 2 Pyruvate (R00226, EC 2.2.1.6). Catalysed by acetolactate synthase I/II/III large subunit: M662_01430, ilvB (M662_06345), M662_10990; acetolactate synthase I/III small subunit: ilvN (M662_06350).
2) (S)-2-Acetolactate <=> 3-Hydroxy-3-methyl-2-oxobutanoic acid (R05071, EC 1.1.1.86). Catalysed by ketol-acid reductoisomerase: ilvC (M662_06355).
3) 3-Hydroxy-3-methyl-2-oxobutanoic acid <=> (R)-2,3-Dihydroxy-3-methylbutanoate. (R)-2,3-Dihydroxy-3-methylbutanoate + NADP+ <=> 3-Hydroxy-3-methyl-2-oxobutanoic acid + NADPH + H+ (R04440, EC 1.1.1.86). Catalysed by ketol-acid reductoisomerase: ilvC.
Alternative to steps 2-3: (S)-2-Acetolactate => (R)-2,3-Dihydroxy-3-methylbutanoate. (R)-2,3-Dihydroxy-3-methylbutanoate + NADP+ <=> (S)-2-Acetolactate + NADPH + H+ (R04439, EC 1.1.1.86). Catalysed by ketol-acid reductoisomerase: ilvC.
4) (R)-2,3-Dihydroxy-3-methylbutanoate => 3-Methyl-2-oxobutanoic acid. (R)-2,3-Dihydroxy-3-methylbutanoate <=> 3-Methyl-2-oxobutanoic acid + H2O (R04441, EC 4.2.1.9). Catalysed by dihydroxy-acid dehydratase: ilvD (M662_14120).
5) 3-Methyl-2-oxobutanoic acid => L-Valine. L-Valine + 2-Oxoglutarate <=> 3-Methyl-2-oxobutanoic acid + L-Glutamate (R01214, EC 2.6.1.42). Catalysed by branched-chain amino acid aminotransferase: M662_03485, ilvE (M662_06340), M662_18715.
6) New starting compound: 2-Oxobutanoate => (S)-2-Aceto-2-hydroxybutanoate. Pyruvate + 2-Oxobutanoate <=> (S)-2-Aceto-2-hydroxybutanoate + CO2 (R08648, EC 2.2.1.6). Catalysed by acetolactate synthase I/II/III large subunit: M662_01430, ilvB, M662_10990; acetolactate synthase I/III small subunit: ilvN.
7) (S)-2-Aceto-2-hydroxybutanoate <=> (R)-3-Hydroxy-3-methyl-2-oxopentanoate (R05069, EC 1.1.1.86). Catalysed by ketol-acid reductoisomerase: ilvC.
8) (R)-3-Hydroxy-3-methyl-2-oxopentanoate <=> (R)-2,3-Dihydroxy-3-methylpentanoate. (R)-2,3-Dihydroxy-3-methylpentanoate + NADP+ <=> (R)-3-Hydroxy-3-methyl-2-oxopentanoate + NADPH + H+ (R05068, EC 1.1.1.86). Catalysed by ketol-acid reductoisomerase: ilvC.
9) (R)-2,3-Dihydroxy-3-methylpentanoate => (S)-3-Methyl-2-oxopentanoic acid. (R)-2,3-Dihydroxy-3-methylpentanoate <=> (S)-3-Methyl-2-oxopentanoic acid + H2O (R05070, EC 4.2.1.9). Catalysed by dihydroxy-acid dehydratase: ilvD.
10) (S)-3-Methyl-2-oxopentanoic acid => L-Isoleucine. L-Isoleucine + 2-Oxoglutarate <=> (S)-3-Methyl-2-oxopentanoic acid + L-Glutamate (R02199, EC 2.6.1.42). Catalysed by branched-chain amino acid aminotransferase: M662_03485, ilvE, M662_18715.

## Leucine biosynthesis, 2-oxoisovalerate => 2-oxoisocaproate (module M00432, complete in this genome)
1) 3-Methyl-2-oxobutanoic acid + Acetyl-CoA => alpha-Isopropylmalate. alpha-Isopropylmalate + CoA <=> Acetyl-CoA + 3-Methyl-2-oxobutanoic acid + H2O (R01213, EC 2.3.3.13). Catalysed by 2-isopropylmalate synthase: M662_06360.
2) alpha-Isopropylmalate <=> (2R,3S)-3-Isopropylmalate. alpha-Isopropylmalate <=> 2-Isopropylmaleate + H2O (R03968, EC 4.2.1.33). Catalysed by 3-isopropylmalate/(R)-2-methylmalate dehydratase large subunit: leuC (M662_06370); 3-isopropylmalate/(R)-2-methylmalate dehydratase small subunit: leuD (M662_06375). Then: (2R,3S)-3-Isopropylmalate <=> 2-Isopropylmaleate + H2O (R04001, EC 4.2.1.33). Catalysed by 3-isopropylmalate/(R)-2-methylmalate dehydratase large subunit: leuC; 3-isopropylmalate/(R)-2-methylmalate dehydratase small subunit: leuD.
3) (2R,3S)-3-Isopropylmalate => 4-Methyl-2-oxopentanoate. (2R,3S)-3-Isopropylmalate + NAD+ <=> (2S)-2-Isopropyl-3-oxosuccinate + NADH + H+ (R04426, EC 1.1.1.85). Catalysed by 3-isopropylmalate dehydrogenase: leuB (M662_06365). Then: 4-Methyl-2-oxopentanoate + CO2 <=> (2S)-2-Isopropyl-3-oxosuccinate (R01652). Non-enzymatic.

## Isoleucine biosynthesis, pyruvate => 2-oxobutanoate (module M00535, partly present)
1) Pyruvate => (R)-2-Methylmalate. Reaction R07399. No gene is listed for this step.
2) (R)-2-Methylmalate => 2-Methylmaleate. (R)-2-Methylmalate <=> 2-Methylmaleate + H2O (R03896, EC 4.2.1.35). Catalysed by 3-isopropylmalate/(R)-2-methylmalate dehydratase large subunit: leuC; 3-isopropylmalate/(R)-2-methylmalate dehydratase small subunit: leuD.
3) 2-Methylmaleate => D-erythro-3-Methylmalate. 2-Methylmaleate + H2O <=> D-erythro-3-Methylmalate (R03898, EC 4.2.1.35). Catalysed by 3-isopropylmalate/(R)-2-methylmalate dehydratase large subunit: leuC; 3-isopropylmalate/(R)-2-methylmalate dehydratase small subunit: leuD.
4) D-erythro-3-Methylmalate => 2-Oxobutanoate. 2-Oxobutanoate + CO2 + NADH + H+ <=> D-erythro-3-Methylmalate + NAD+ (R00994, EC 1.1.1.85). Catalysed by 3-isopropylmalate dehydrogenase: leuB.

## Further reactions
L-Threonine => 2-Oxobutanoate. L-Threonine <=> 2-Oxobutanoate + Ammonia (R00996, EC 4.3.1.19). Catalysed by threonine dehydratase: ilvA (M662_06380).
3-Methyl-2-oxobutanoic acid => L-Valine. L-Valine + H2O + NAD+ <=> 3-Methyl-2-oxobutanoic acid + Ammonia + NADH + H+ (R01434, EC 1.4.1.9). Catalysed by leucine dehydrogenase: M662_11565.
(S)-3-Methyl-2-oxopentanoic acid => L-Isoleucine. L-Isoleucine + NAD+ + H2O <=> (S)-3-Methyl-2-oxopentanoic acid + Ammonia + NADH + H+ (R02196, EC 1.4.1.9). Catalysed by leucine dehydrogenase: M662_11565.
L-Leucine <=> 4-Methyl-2-oxopentanoate. L-Leucine + H2O + NAD+ <=> 4-Methyl-2-oxopentanoate + Ammonia + NADH + H+ (R01088, EC 1.4.1.9). Catalysed by leucine dehydrogenase: M662_11565.
L-Leucine <=> 4-Methyl-2-oxopentanoate. L-Leucine + 2-Oxoglutarate <=> 4-Methyl-2-oxopentanoate + L-Glutamate (R01090, EC 2.6.1.42). Catalysed by branched-chain amino acid aminotransferase: M662_03485, ilvE, M662_18715.

## Modules complete in this genome
Valine/isoleucine biosynthesis, pyruvate => valine / 2-oxobutanoate => isoleucine (M00019)
Isoleucine biosynthesis, threonine => 2-oxobutanoate => isoleucine (M00570)
Leucine biosynthesis, 2-oxoisovalerate => 2-oxoisocaproate (M00432)
